KBase model GCF_000828675.1: genome-scale metabolic model of Thermotoga profunda AZM34c06

The model has 966 reactions, 922 metabolites and 569 genes. Metabolites by compartment: cytosol 838, extracellular space 84.
The model file names no subsystems; reactions are grouped by the subsystem or pathway that their identifiers have in BiGG, VMH, KEGG or MetaCyc, so a group may be only a fragment of its pathway.

Subsystems (reactions, genes):
- Reactions with no subsystem: 182, 145
- Exchange and demand reactions: 86, 0
- Glycerophospholipid metabolism: 84, 11
- Pyrimidine metabolism: 50, 30
- Purine metabolism: 48, 29
- Transport: 48, 64
- Transport, Inner Membrane: 26, 69
- Fatty acid biosynthesis: 21, 7
- Porphyrin and chlorophyll metabolism: 19, 3
- Lipopolysaccharide biosynthesis: 18, 0
- Glycine, serine and threonine metabolism: 17, 24
- Glycolysis / Gluconeogenesis: 16, 14
- Pentose phosphate pathway: 15, 20
- Arginine and proline metabolism: 14, 10
- Folate biosynthesis: 13, 6
- Cysteine and methionine metabolism: 13, 14
- Nicotinate and nicotinamide metabolism: 13, 9
- Amino sugar and nucleotide sugar metabolism: 13, 14
- Pantothenate and CoA biosynthesis: 12, 5
- Terpenoid backbone biosynthesis: 12, 8
- Alanine, aspartate and glutamate metabolism: 11, 12
- Ubiquinone and other terpenoid-quinone biosynthesis: 11, 2
- Valine, leucine and isoleucine degradation: 10, 3
- Lipopolysaccharide Biosynthesis / Recycling: 10, 0
- Lysine biosynthesis: 9, 5
- Riboflavin metabolism: 9, 1
- Galactose metabolism: 8, 9
- Peptidoglycan biosynthesis: 7, 4
- One carbon pool by folate: 7, 4
- Inorganic Ion Transport and Metabolism: 7, 10
- Streptomycin biosynthesis: 7, 9
- Pyruvate metabolism: 7, 9
- Thiamine metabolism: 7, 2
- Pentose and glucuronate interconversions: 6, 8
- Fatty acid elongation: 6, 1
- Tyrosine metabolism: 6, 0
- Glyoxylate and dicarboxylate metabolism: 5, 6
- Starch and sucrose metabolism: 4, 5
- Histidine metabolism: 4, 4
- Cofactor and Prosthetic Group Biosynthesis: 4, 4
- Propanoate metabolism: 4, 4
- Lysine degradation: 4, 5
- Transport, extracellular: 3, 2
- Valine, leucine and isoleucine biosynthesis: 3, 1
- Inositol phosphate metabolism: 3, 4
- Fructose and mannose metabolism: 3, 4
- Carbon fixation in photosynthetic organisms: 3, 6
- D-Glutamine and D-glutamate metabolism: 3, 3
- Synthesis and degradation of ketone bodies: 3, 3
- Tryptophan metabolism: 3, 0
- Phenylalanine, tyrosine and tryptophan biosynthesis: 3, 0
- Methane metabolism: 2, 5
- Alternate Carbon Metabolism: 2, 6
- Vitamin B6 metabolism: 2, 3
- Fatty Acid Degradation: 2, 1
- superpathway of chorismate metabolism: 2, 1
- Citric Acid Cycle: 2, 1
- Glutathione metabolism: 2, 5
- Glycerolipid metabolism: 2, 2
- beta-Alanine metabolism: 2, 2
- Phenylalanine metabolism: 2, 1
- Lipid A-core biosynthesis (E. coli K-12): 2, 0
- Valine, leucine, and isoleucine metabolism: 2, 0
- D-Alanine metabolism: 2, 0
- Oxidative Phosphorylation: 1, 1
- Taurine and hypotaurine metabolism: 1, 1
- Transport, Vacuolar: 1, 0
- Purine and Pyrimidine Biosynthesis: 1, 3
- poly(ribitol phosphate) wall teichoic acid biosynthesis I (B. subtilis): 1, 1
- Teichoic acid biosynthesis: 1, 1
- superpathway of phospholipid biosynthesis I (bacteria): 1, 4
- Peptidoglycan Metabolism: 1, 1
- Lipoic acid metabolism: 1, 1
- Oxidoreduction of electron transfer metabolites: 1, 1
- rubber biosynthesis: 1, 1
- heterolactic fermentation: 1, 1
- ATP biosynthesis: 1, 5
- Carbohydrates and related molecules: 1, 1
- Citrate cycle (TCA cycle): 1, 2
- ophiobolin F biosynthesis: 1, 1
- enterobacterial common antigen biosynthesis: 1, 2
- aerobic respiration I (cytochrome c): 1, 1
- Quinone Biosynthesis: 1, 1
- Methionine and cysteine metabolism: 1, 2
- Central Metabolism: 1, 9
- Carbon fixation pathways in prokaryotes: 1, 1
- Channel-type facilitator: 1, 3
- Nucleotide Metabolism: 1, 1
- arsenic detoxification (mammals): 1, 2
- Aminobenzoate degradation: 1, 1
- superpathway of histidine, purine, and pyrimidine biosynthesis: 1, 3
- sedoheptulose bisphosphate bypass: 1, 3
- Benzoate degradation: 1, 1
- Butanoate metabolism: 1, 2
- Toluene degradation: 1, 0
- Naphthalene degradation: 1, 0
- Membrane Metabolism: 1, 0
- Sulfur metabolism: 1, 0
- Nitrogen metabolism: 1, 0
- L-lysine biosynthesis I: 1, 0
- superpathway of (Kdo)2-lipid A biosynthesis: 1, 0
- Fatty acid synthesis: 1, 0
- Biosynthesis of siderophore group nonribosomal peptides: 1, 0
- superpathway of branched chain amino acid biosynthesis: 1, 0

Biomass reaction GramNegativeBiomass auto biomass: 35.5403 H2O + 40.1102 ATP + 0.00309647 NAD + 0.00309647 NADP + 0.00309647 CoA + 0.00309647 FAD + 0.00309647 Pyridoxal phosphate + 0.00309647 S-Adenosyl-L-methionine + 0.219088 L-Glutamate + 0.00309647 Heme + 0.00309647 Mn2+ + 0.50987 Glycine + 0.00309647 Zn2+ + 0.427934 L-Alanine + 0.135407 GTP + 0.285438 L-Lysine + 0.200831 L-Aspartate + 0.00309647 GSH + 0.00309647 Sulfate + 0.246697 L-Arginine + 0.0841036 CTP + 0.219088 L-Glutamine + 0.179456 L-Serine + 0.00309647 TPP + 0.00309647 Cu2+ + 0.127801 L-Methionine + 0.0908319 UTP + 0.00309647 Ca2+ + 0.0472019 L-Tryptophan + 0.154519 L-Phenylalanine + 0.120677 L-Tyrosine + 0.0761465 L-Cysteine + 0.00309647 Tetrahydrofolate + 0.00309647 Cl- + 0.375389 L-Leucine + 0.0196116 dATP + 0.00309647 Putrescine + 0.0792636 L-Histidine + 0.184355 L-Proline + 0.200831 L-Asparagine + 0.00309647 Co2+ + 0.352233 L-Valine + 0.211073 L-Threonine + 0.00309647 Calomide + 0.00309647 10-Formyltetrahydrofolate + 0.00309647 K+ + 0.00309647 Riboflavin + 0.0124335 dGTP + 0.00309647 Mg + 0.00309647 Spermidine + 0.241799 L-Isoleucine + 0.00309647 5-Methyltetrahydrofolate + 0.0124335 dCTP + 0.0196116 TTP + 0.00309647 Siroheme + 0.0250106 Bactoprenyl diphosphate + 0.00309647 Fe2+ + 0.00309647 fe3 + 0.00309647 ACP + 0.00309647 2-Demethylmenaquinone 8 + 0.0250106 core oligosaccharide lipid A + 0.00309647 Menaquinone 8 + 0.010648 phosphatidylethanolamine dioctadecanoyl + 0.010648 Phosphatidylglycerol dioctadecanoyl + 0.00309647 Ubiquinone-8 + 0.0250106 Peptidoglycan polymer (n subunits) + 0.010648 Diisoheptadecanoylphosphatidylethanolamine + 0.010648 Dianteisoheptadecanoylphosphatidylethanolamine + 0.010648 Diisoheptadecanoylphosphatidylglycerol + 0.010648 Dianteisoheptadecanoylphosphatidylglycerol + 0.010648 Stearoylcardiolipin (B. subtilis) + 0.010648 Isoheptadecanoylcardiolipin (B. subtilis) + 0.010648 Anteisoheptadecanoylcardiolipin (B. subtilis) + Protein biosynthesis + DNA replication + RNA transcription => 40 ADP + 39.9969 Phosphate + 0.484608 PPi + 40 H+ + 0.00309647 Dimethylbenzimidazole + 0.00309647 Cobinamide + Biomass + 0.00309647 apo-ACP + 0.0250106 Peptidoglycan polymer (n-1 subunits)